docosahexaenoate biosynthesis III (6-desaturase, mammals) in an organism or community that the file does not name
Subsystem of filtered-Reactions.tbl (DriesClose/Validation-PaRMMoSaHN), a genome-scale metabolic model of an organism or community that the file does not name. It holds 24 reactions and 4 genes.

- CoA + 3-Oxoadipyl-CoA → Acetyl-CoA + Succinyl-CoA in the cytosol. Succinyl-CoA:acetyl-CoA C-acyltransferase (EC 2.3.1.9, 2.3.1.16), encoded by NOEMGP_10645 or NOEMGP_14215 or NOEMGP_15040. KEGG R00829; MetaNetX MNXR94967.
- Acetyl-CoA + Propionyl-CoA ⇌ CoA + 2-Methylacetoacetyl-CoA in the cytosol. acetyl-CoA:propanoyl-CoA 2-C-acetyltransferase (EC 2.3.1.9, 2.3.1.16), encoded by NOEMGP_10645 or NOEMGP_14215 or NOEMGP_15040. KEGG R00927; MetaNetX MNXR95195.
- Acetyl-CoA + Butyryl-CoA ⇌ CoA + 3-Oxohexanoyl-CoA in the cytosol. butanoyl-CoA:acetyl-CoA C-butanoyltransferase (EC 2.3.1.9, 2.3.1.16), encoded by NOEMGP_10645 or NOEMGP_14215 or NOEMGP_15040. KEGG R01177; MetaNetX MNXR95196.
- Acetyl-CoA + Octanoyl-CoA ⇌ CoA + 3-Oxodecanoyl-CoA in the cytosol. Octanoyl-CoA:acetyl-CoA C-acyltransferase (EC 2.3.1.9, 2.3.1.16), encoded by NOEMGP_10645 or NOEMGP_14215 or NOEMGP_15040. KEGG R03778; MetaNetX MNXR95198.
- Acetyl-CoA + Myristoyl-CoA ⇌ CoA + 3-Oxopalmitoyl-CoA in the cytosol. myristoyl-CoA:acetylCoA C-myristoyltransferase (EC 2.3.1.9, 2.3.1.16), encoded by NOEMGP_10645 or NOEMGP_14215 or NOEMGP_15040. KEGG R03991; MetaNetX MNXR95203.
- Acetyl-CoA + Decanoyl-CoA ⇌ CoA + 3-Oxododecanoyl-CoA in the cytosol. Decanoyl-CoA:acetyl-CoA C-acyltransferase (EC 2.3.1.9, 2.3.1.16), encoded by NOEMGP_10645 or NOEMGP_14215 or NOEMGP_15040. KEGG R04742; MetaNetX MNXR95200.
- Acetyl-CoA + Hexanoyl-CoA ⇌ CoA + 3-Oxooctanoyl-CoA in the cytosol. Hexanoyl-CoA:acetyl-CoA C-acyltransferase (EC 2.3.1.9, 2.3.1.16), encoded by NOEMGP_10645 or NOEMGP_14215 or NOEMGP_15040. KEGG R04747; MetaNetX MNXR109092.
- CoA + Benzoyl acetyl-CoA ⇌ H+ + Acetyl-CoA + Benzoyl-CoA in the cytosol. rxn03796 (EC 2.3.1.9, 2.3.1.16), encoded by NOEMGP_10645 or NOEMGP_14215 or NOEMGP_15040. KEGG R05506; MetaNetX MNXR109642.
- Acetyl-CoA + Acyl-CoA ⇌ CoA + 3-Oxoacyl-CoA in the cytosol. Acyl-CoA:acetyl-CoA C-acyltransferase (EC 2.3.1.9, 2.3.1.16), encoded by NOEMGP_10645 or NOEMGP_14215 or NOEMGP_15040. KEGG R00391; MetaNetX MNXR100928.
- Acetyl-CoA + Lauroyl-CoA ⇌ CoA + 3-Oxotetradecanoyl-CoA in the cytosol. Lauroyl-CoA:acetyl-CoA C-acyltransferase (EC 2.3.1.9, 2.3.1.16), encoded by NOEMGP_10645 or NOEMGP_14215 or NOEMGP_15040. KEGG R03858; MetaNetX MNXR95201.
- Acetyl-CoA + OPC6-CoA ⇌ CoA + 3-Oxo-OPC8-CoA in the cytosol. rxn07681 (EC 2.3.1.9, 2.3.1.16), encoded by NOEMGP_10645 or NOEMGP_14215 or NOEMGP_15040. KEGG R07891; MetaNetX MNXR111474.
- Acetyl-CoA + OPC4-CoA ⇌ CoA + 3-Oxo-OPC6-CoA in the cytosol. rxn07685 (EC 2.3.1.9, 2.3.1.16), encoded by NOEMGP_10645 or NOEMGP_14215 or NOEMGP_15040. KEGG R07895; MetaNetX MNXR111478.
- Acetyl-CoA + (+)-7-Isojasmonic acid CoA ⇌ CoA + 3-Oxo-OPC4-CoA in the cytosol. rxn07689 (EC 2.3.1.9, 2.3.1.16), encoded by NOEMGP_10645 or NOEMGP_14215 or NOEMGP_15040. KEGG R07899; MetaNetX MNXR111482.
- Acetyl-CoA + (4Z,7Z,10Z,13Z,16Z,19Z)-Docosahexaenoyl-CoA ⇌ CoA + (6Z,9Z,12Z,15Z,18Z,21Z)-3-Oxotetracosahexa-6,9,12,15,18,21-enoyl-CoA in the cytosol. rxn07727 (EC 2.3.1.9, 2.3.1.16), encoded by NOEMGP_10645 or NOEMGP_14215 or NOEMGP_15040. KEGG R07937; MetaNetX MNXR111520.
- Acetyl-CoA + (4Z,7Z,10Z,13Z,16Z)-Docosapentaenoyl-CoA ⇌ CoA + (6Z,9Z,12Z,15Z,18Z)-3-Oxotetracosapenta-6,9,12,15,18-enoyl-CoA in the cytosol. rxn07743 (EC 2.3.1.9, 2.3.1.16), encoded by NOEMGP_10645 or NOEMGP_14215 or NOEMGP_15040. KEGG R07953; MetaNetX MNXR111536.
- CoA + 7-Methyl-3-oxo-6-octenoyl-CoA ⇌ Acetyl-CoA + 5-Methylhex-4-enoyl-CoA in the cytosol. 7-methyl-3-oxo-6-octenoyl-CoA:acetyl-CoA C-acyltransferase (EC 2.3.1.9, 2.3.1.16), encoded by NOEMGP_10645 or NOEMGP_14215 or NOEMGP_15040. KEGG R08091; MetaNetX MNXR111670.
- CoA + 5-Methyl-3-oxo-4-hexenoyl-CoA ⇌ H+ + Acetyl-CoA + Dimethylacryloyl-CoA in the cytosol. 3-methylcrotonyl-CoA:acetyl-CoA C-acyltransferase (EC 2.3.1.9, 2.3.1.16), encoded by NOEMGP_10645 or NOEMGP_14215 or NOEMGP_15040. KEGG R08095; MetaNetX MNXR111674.
- CoA + 3alpha,7alpha-Dihydroxy-5beta-24-oxocholestanoyl-CoA → Propionyl-CoA + Chenodeoxyglycocholoyl-CoA in the cytosol. acetyl-CoA C-acyltransferase, putative / 3-ketoacyl-CoA thiolase, putative (EC 2.3.1.9, 2.3.1.16), encoded by NOEMGP_10645 or NOEMGP_14215 or NOEMGP_15040.
- CoA + 3-Oxostearoyl-CoA → H+ + Acetyl-CoA + Palmitoyl-CoA in the cytosol. 3-ketoacyl-CoA thiolase (EC 2.3.1.9, 2.3.1.16), encoded by NOEMGP_10645 or NOEMGP_14215 or NOEMGP_15040.
- O2 + Palmitoyl-CoA → H2O2 + (2E)-Hexadecenoyl-CoA in the cytosol. acyl-CoA oxidase (hexadecanoyl-CoA), peroxisomal (EC 1.3.3.6), encoded by NOEMGP_14465.
- H+ + O2 + strcoa → H2O2 + (2E)-Octadecenoyl-CoA in the cytosol. acyl-CoA oxidase (octadecanoyl-CoA), peroxisomal (EC 1.3.3.6), encoded by NOEMGP_14465.
- O2 + Myristoyl-CoA → H2O2 + (2E)-Tetradecenoyl-CoA in the cytosol. acyl-CoA oxidase (EC 1.3.3.6), encoded by NOEMGP_14465.
- O2 + Lauroyl-CoA → H2O2 + (2E)-Dodecenoyl-CoA in the cytosol. acyl-CoA oxidase (dodecanoyl-CoA), peroxisomal (EC 1.3.3.6), encoded by NOEMGP_14465.
- O2 + Decanoyl-CoA → H2O2 + (2E)-Decenoyl-CoA in the cytosol. acyl-CoA oxidase (decanoyl-CoA), peroxisomal (EC 1.3.3.6), encoded by NOEMGP_14465.